# Amino Sugar and Nucleotide Sugar Metabolism III (SMP0438128)

Organism: Paracoccus yeei ATCC BAA-599
Category: Metabolite Pathway / Metabolic
Propagated by homology from SMP0000914

## Summary
The synthesis of amino sugars and nucleotide sugars starts with the phosphorylation of N-Acetylmuramic acid (MurNac) through its transport from the periplasmic space to the cytoplasm. Once in the cytoplasm, MurNac and water undergo a reversible reaction catalyzed by N-acetylmuramic acid 6-phosphate etherase, producing a D-lactic acid and N-Acetyl-D-Glucosamine 6-phosphate. This latter compound can also be introduced into the cytoplasm through a phosphorylating PTS permase in the inner membrane that allows for the transport of N-Acetyl-D-glucosamine from the periplasmic space. N-Acetyl-D-Glucosamine 6-phosphate can also be obtained from chitin dependent reactions. Chitin is hydrated through a bifunctional chitinase to produce chitobiose. This in turn gets hydrated by a beta-hexosaminidase to produce N-acetyl-D-glucosamine. The latter undergoes an atp dependent phosphorylation leading to the production of N-Acetyl-D-Glucosamine 6-phosphate. N-Acetyl-D-Glucosamine 6-phosphate is then be deacetylated in order to produce Glucosamine 6-phosphate through a N-acetylglucosamine-6-phosphate deacetylase. This compound can either be isomerized or deaminated into Beta-D-fructofuranose 6-phosphate through a glucosamine-fructose-6-phosphate aminotransferase and a glucosamine-6-phosphate deaminase respectively. Glucosamine 6-phosphate undergoes a reversible reaction to glucosamine 1 phosphate through a phosphoglucosamine mutase. This compound is then acetylated through a bifunctional protein glmU to produce a N-Acetyl glucosamine 1-phosphate. N-Acetyl glucosamine 1-phosphate enters the nucleotide sugar synthesis by reacting with UTP and hydrogen ion through a bifunctional protein glmU releasing pyrophosphate and a Uridine diphosphate-N-acetylglucosamine.This compound can either be isomerized into a UDP-N-acetyl-D-mannosamine or undergo a reaction with phosphoenolpyruvic acid through UDP-N-acetylglucosamine 1-carboxyvinyltransferase releasing a phosphate and a UDP-N-Acetyl-alpha-D-glucosamine-enolpyruvate. UDP-N-acetyl-D-mannosamine undergoes a NAD dependent dehydrogenation through a UDP-N-acetyl-D-mannosamine dehydrogenase, releasing NADH, a hydrogen ion and a UDP-N-Acetyl-alpha-D-mannosaminuronate, This compound is then used in the production of enterobacterial common antigens. UDP-N-Acetyl-alpha-D-glucosamine-enolpyruvate is reduced through a NADPH dependent UDP-N-acetylenolpyruvoylglucosamine reductase, releasing a NADP and a UDP-N-acetyl-alpha-D-muramate. This compound is involved in the D-glutamine and D-glutamate metabolism.